De Novo Triacylglycerol Biosynthesis TG(16:1(9Z)/22:2(13Z,16Z)/22:4(7Z,10Z,13Z,16Z)) (SMP0089786, PW090806)

Organism: Rattus norvegicus
Category: Metabolic

Reactions
1. NADH + Dihydroxyacetone phosphate + Hydrogen Ion => NAD + Glycerol 3-phosphate; catalysed by Glycerol-3-phosphate dehydrogenase [NAD(+)], cytoplasmic (Gpd1l)
2. Palmitoleyl-CoA + Glycerol 3-phosphate => Coenzyme A + LPA(16:1(9Z)/0:0); catalysed by Glycerol-3-phosphate acyltransferase 2, mitochondrial (Gpat2)
3. Transport: LPA(16:1(9Z)/0:0) [Mitochondrial Outer Membrane] => LPA(16:1(9Z)/0:0) [Endoplasmic Reticulum Membrane]
4. LPA(16:1(9Z)/0:0) + Docosadienoyl-CoA => Coenzyme A + PA(16:1(9Z)/22:2(13Z,16Z)); catalysed by 1-acylglycerol-3-phosphate O-acyltransferase 1
5. Water + PA(16:1(9Z)/22:2(13Z,16Z)) => DG(16:1(9Z)/22:2(13Z,16Z)/0:0) + Phosphate; catalysed by Lipin 2
6. DG(16:1(9Z)/22:2(13Z,16Z)/0:0) + Adrenoyl-CoA => Coenzyme A + TG(16:1(9Z)/22:2(13Z,16Z)/22:4(7Z,10Z,13Z,16Z)); catalysed by Diacylglycerol O-acyltransferase (Dgat1)

Linked pathways
Glycolysis via Dihydroxyacetone phosphate

Proteins
Glycerol-3-phosphate dehydrogenase [NAD(+)] (Gpd1l, D3ZAP9); Glycerol-3-phosphate acyltransferase 2, mitochondrial (Gpat2, D3ZI76); 1-acylglycerol-3-phosphate O-acyltransferase 1; Lipin 2; Diacylglycerol O-acyltransferase 1 (Dgat1, Q9ERM3)

Metabolites
Adrenoyl-CoA; Coenzyme A; DG(16:1(9Z)/22:2(13Z,16Z)/0:0); Dihydroxyacetone phosphate; Docosadienoyl-CoA; Glycerol 3-phosphate; Hydrogen Ion; LPA(16:1(9Z)/0:0); NAD; NADH; PA(16:1(9Z)/22:2(13Z,16Z)); Palmitoleyl-CoA; Phosphate; TG(16:1(9Z)/22:2(13Z,16Z)/22:4(7Z,10Z,13Z,16Z)); Water

Description
A triglyceride (TG, triacylglycerol, TAG, or triacylglyceride) is an ester derived from glycerol and three fatty acids. Triglycerides are the main constituents of body fat in humans and other animals, as well as vegetable fat. They are also present in the blood to enable the bidirectional transference of adipose fat and blood glucose from the liver, and are a major component of human skin oils (Wikipedia). De novo biosynthesis of triglycerides is also known as the phosphatidic acid pathway, and it is mainly associated with the liver and adipose tissue. All membrane-localized enzymes are coloured dark green in the image. First, dihydroxyacetone phosphate (or glycerone phosphate) from glycolysis is used by the cytosolic enzyme glycerol-3-phosphate dehydrogenase [NAD(+)] to synthesize sn-glycerol 3-phosphate. Second, the mitochondrial outer membrane enzyme glycerol-3-phosphate acyltransferase esterifies an acyl-group to the sn-1 position of sn-glycerol 3-phosphate to form 1-acyl-sn-glycerol 3-phosphate (lysophosphatidic acid or LPA). The next three steps are localized to the endoplasmic reticulum membrane. The enzyme 1-acyl-sn-glycerol-3-phosphate acyltransferase converts LPA into phosphatidic acid (1,2-diacyl-sn-glycerol 3-phosphate) by esterifying an acyl-group to the sn-2 position of the glycerol backbone. Next, magnesium-dependent phosphatidate phosphatase catalyzes the conversion of phosphatidic acid into diacylglycerol. Last, the enzyme diacylglycerol O-acyltransferase synthesizes triacylglycerol from diacylglycerol and a fatty acyl-CoA.